# 2-Oxocarboxylic acid metabolism - Rubinisphaera brasiliensis
KEGG pathway pbs01210
Organism: Rubinisphaera brasiliensis (Prokaryotes > Bacteria > Planctomycetota > Rubinisphaera)
The steps and any description are KEGG's general ones. This genome's genes are matched to them by orthology.
Class: Pathway map

## Valine/isoleucine biosynthesis, pyruvate => valine / 2-oxobutanoate => isoleucine (module M00019, complete in this genome)
1) Pyruvate => (S)-2-Acetolactate. (S)-2-Acetolactate + CO2 <=> 2 Pyruvate (R00226, EC 2.2.1.6). Catalysed by acetolactate synthase I/II/III large subunit: Plabr_2340; acetolactate synthase I/III small subunit: Plabr_3489.
2) (S)-2-Acetolactate <=> 3-Hydroxy-3-methyl-2-oxobutanoic acid (R05071, EC 1.1.1.86). Catalysed by ketol-acid reductoisomerase: Plabr_3490.
3) 3-Hydroxy-3-methyl-2-oxobutanoic acid => (R)-2,3-Dihydroxy-3-methylbutanoate. (R)-2,3-Dihydroxy-3-methylbutanoate + NADP+ <=> 3-Hydroxy-3-methyl-2-oxobutanoic acid + NADPH + H+ (R04440, EC 1.1.1.86). Catalysed by ketol-acid reductoisomerase: Plabr_3490.
  Alternative to steps 2-3: (S)-2-Acetolactate => (R)-2,3-Dihydroxy-3-methylbutanoate. (R)-2,3-Dihydroxy-3-methylbutanoate + NADP+ <=> (S)-2-Acetolactate + NADPH + H+ (R04439, EC 1.1.1.86). Catalysed by ketol-acid reductoisomerase: Plabr_3490.
4) (R)-2,3-Dihydroxy-3-methylbutanoate => 3-Methyl-2-oxobutanoic acid. (R)-2,3-Dihydroxy-3-methylbutanoate <=> 3-Methyl-2-oxobutanoic acid + H2O (R04441, EC 4.2.1.9). Catalysed by dihydroxy-acid dehydratase: Plabr_0019, Plabr_3496.
5) 3-Methyl-2-oxobutanoic acid <=> L-Valine. L-Valine + 2-Oxoglutarate <=> 3-Methyl-2-oxobutanoic acid + L-Glutamate (R01214, EC 2.6.1.42). Catalysed by branched-chain amino acid aminotransferase: Plabr_2136, Plabr_3516.
6) New starting compound: 2-Oxobutanoate => (S)-2-Aceto-2-hydroxybutanoate. Pyruvate + 2-Oxobutanoate <=> (S)-2-Aceto-2-hydroxybutanoate + CO2 (R08648, EC 2.2.1.6). Catalysed by acetolactate synthase I/II/III large subunit: Plabr_2340; acetolactate synthase I/III small subunit: Plabr_3489.
7) (S)-2-Aceto-2-hydroxybutanoate <=> (R)-3-Hydroxy-3-methyl-2-oxopentanoate (R05069, EC 1.1.1.86). Catalysed by ketol-acid reductoisomerase: Plabr_3490.
8) (R)-3-Hydroxy-3-methyl-2-oxopentanoate => (R)-2,3-Dihydroxy-3-methylpentanoate. (R)-2,3-Dihydroxy-3-methylpentanoate + NADP+ <=> (R)-3-Hydroxy-3-methyl-2-oxopentanoate + NADPH + H+ (R05068, EC 1.1.1.86). Catalysed by ketol-acid reductoisomerase: Plabr_3490.
9) (R)-2,3-Dihydroxy-3-methylpentanoate => (S)-3-Methyl-2-oxopentanoic acid. (R)-2,3-Dihydroxy-3-methylpentanoate <=> (S)-3-Methyl-2-oxopentanoic acid + H2O (R05070, EC 4.2.1.9). Catalysed by dihydroxy-acid dehydratase: Plabr_0019, Plabr_3496.
10) (S)-3-Methyl-2-oxopentanoic acid <=> L-Isoleucine. L-Isoleucine + 2-Oxoglutarate <=> (S)-3-Methyl-2-oxopentanoic acid + L-Glutamate (R02199, EC 2.6.1.42). Catalysed by branched-chain amino acid aminotransferase: Plabr_2136, Plabr_3516.

## Ornithine biosynthesis, glutamate => ornithine (module M00028, complete in this genome)
1) L-Glutamate => N-Acetyl-L-glutamate. Acetyl-CoA + L-Glutamate <=> CoA + N-Acetyl-L-glutamate (R00259, EC 2.3.1.1). Catalysed by amino-acid N-acetyltransferase: Plabr_0884; glutamate N-acetyltransferase / amino-acid N-acetyltransferase: Plabr_2601.
2) N-Acetyl-L-glutamate => N-Acetyl-L-glutamate 5-phosphate. ATP + N-Acetyl-L-glutamate <=> ADP + N-Acetyl-L-glutamate 5-phosphate (R02649, EC 2.7.2.8). Catalysed by acetylglutamate kinase: Plabr_1396.
3) N-Acetyl-L-glutamate 5-phosphate => N-Acetyl-L-glutamate 5-semialdehyde. N-Acetyl-L-glutamate 5-semialdehyde + Orthophosphate + NADP+ <=> N-Acetyl-L-glutamate 5-phosphate + NADPH + H+ (R03443, EC 1.2.1.38). Catalysed by N-acetyl-gamma-glutamyl-phosphate reductase: Plabr_2870.
4) N-Acetyl-L-glutamate 5-semialdehyde => N-Acetylornithine. N-Acetylornithine + 2-Oxoglutarate <=> N-Acetyl-L-glutamate 5-semialdehyde + L-Glutamate (R02283, EC 2.6.1.11). Catalysed by acetylornithine/N-succinyldiaminopimelate aminotransferase: Plabr_1397.
5) N-Acetylornithine => L-Ornithine. N-Acetylornithine + H2O <=> Acetate + L-Ornithine (R00669, EC 3.5.1.16). Catalysed by acetylornithine deacetylase: Plabr_2114. Alternatively: N-Acetylornithine + L-Glutamate <=> L-Ornithine + N-Acetyl-L-glutamate (R02282, EC 2.3.1.35). Catalysed by glutamate N-acetyltransferase / amino-acid N-acetyltransferase: Plabr_2601.

## Citrate cycle, first carbon oxidation, oxaloacetate => 2-oxoglutarate (module M00010, complete in this genome)
1) Oxaloacetate + Acetyl-CoA => Citrate. Citrate + CoA <=> Acetyl-CoA + H2O + Oxaloacetate (R00351, EC 2.3.3.1). Catalysed by citrate synthase: Plabr_0306.
2) Citrate => Isocitrate. Citrate <=> cis-Aconitate + H2O (R01325, EC 4.2.1.3). Catalysed by aconitate hydratase: Plabr_1968. Then: Isocitrate <=> cis-Aconitate + H2O (R01900, EC 4.2.1.3). Catalysed by aconitate hydratase: Plabr_1968. Alternatively: Citrate <=> Isocitrate (R01324, EC 4.2.1.3). Catalysed by aconitate hydratase: Plabr_1968.
3) Isocitrate => 2-Oxoglutarate. Isocitrate + NAD+ <=> 2-Oxoglutarate + CO2 + NADH + H+ (R00709, EC 1.1.1.41). Catalysed by isocitrate dehydrogenase (NAD+): Plabr_2312.

## Leucine biosynthesis, 2-oxoisovalerate => 2-oxoisocaproate (module M00432, complete in this genome)
1) 3-Methyl-2-oxobutanoic acid + Acetyl-CoA => alpha-Isopropylmalate. alpha-Isopropylmalate + CoA <=> Acetyl-CoA + 3-Methyl-2-oxobutanoic acid + H2O (R01213, EC 2.3.3.13). Catalysed by 2-isopropylmalate synthase: Plabr_0471, Plabr_2719.
2) alpha-Isopropylmalate => (2R,3S)-3-Isopropylmalate. alpha-Isopropylmalate <=> 2-Isopropylmaleate + H2O (R03968, EC 4.2.1.33). Catalysed by 3-isopropylmalate/(R)-2-methylmalate dehydratase large subunit: Plabr_4771; 3-isopropylmalate/(R)-2-methylmalate dehydratase small subunit: Plabr_4770. Then: (2R,3S)-3-Isopropylmalate <=> 2-Isopropylmaleate + H2O (R04001, EC 4.2.1.33). Catalysed by 3-isopropylmalate/(R)-2-methylmalate dehydratase large subunit: Plabr_4771; 3-isopropylmalate/(R)-2-methylmalate dehydratase small subunit: Plabr_4770.
3) (2R,3S)-3-Isopropylmalate => 4-Methyl-2-oxopentanoate. (2R,3S)-3-Isopropylmalate + NAD+ <=> (2S)-2-Isopropyl-3-oxosuccinate + NADH + H+ (R04426, EC 1.1.1.85). Catalysed by 3-isopropylmalate dehydrogenase: Plabr_3990. Then: 4-Methyl-2-oxopentanoate + CO2 <=> (2S)-2-Isopropyl-3-oxosuccinate (R01652). Non-enzymatic.

## Ectoine biosynthesis, aspartate => ectoine (module M00033, complete in this genome)
1) L-Aspartate => 4-Phospho-L-aspartate. ATP + L-Aspartate <=> ADP + 4-Phospho-L-aspartate (R00480, EC 2.7.2.4). Catalysed by aspartate kinase: Plabr_3561.
2) 4-Phospho-L-aspartate => L-Aspartate 4-semialdehyde. L-Aspartate 4-semialdehyde + Orthophosphate + NADP+ <=> 4-Phospho-L-aspartate + NADPH + H+ (R02291, EC 1.2.1.11). Catalysed by aspartate-semialdehyde dehydrogenase: Plabr_3483.
3) L-Aspartate 4-semialdehyde => L-2,4-Diaminobutanoate. L-Glutamate + L-Aspartate 4-semialdehyde <=> 2-Oxoglutarate + L-2,4-Diaminobutanoate (R06977, EC 2.6.1.76). Catalysed by diaminobutyrate-2-oxoglutarate transaminase: Plabr_3301.
4) L-2,4-Diaminobutanoate => N(gamma)-Acetyldiaminobutyrate. L-2,4-Diaminobutanoate + Acetyl-CoA <=> N(gamma)-Acetyldiaminobutyrate + CoA (R06978, EC 2.3.1.178). Catalysed by L-2,4-diaminobutyric acid acetyltransferase: Plabr_3300.
5) N(gamma)-Acetyldiaminobutyrate => Ectoine. N(gamma)-Acetyldiaminobutyrate <=> H2O + Ectoine (R06979, EC 4.2.1.108). Catalysed by L-ectoine synthase: Plabr_3302.

## Isoleucine biosynthesis, pyruvate => 2-oxobutanoate (module M00535, partly present)
1) Pyruvate => (R)-2-Methylmalate. Reaction R07399. No gene is listed for this step.
2) (R)-2-Methylmalate => 2-Methylmaleate. (R)-2-Methylmalate <=> 2-Methylmaleate + H2O (R03896, EC 4.2.1.35). Catalysed by 3-isopropylmalate/(R)-2-methylmalate dehydratase large subunit: Plabr_4771; 3-isopropylmalate/(R)-2-methylmalate dehydratase small subunit: Plabr_4770.
3) 2-Methylmaleate => D-erythro-3-Methylmalate. 2-Methylmaleate + H2O <=> D-erythro-3-Methylmalate (R03898, EC 4.2.1.35). Catalysed by 3-isopropylmalate/(R)-2-methylmalate dehydratase large subunit: Plabr_4771; 3-isopropylmalate/(R)-2-methylmalate dehydratase small subunit: Plabr_4770.
4) D-erythro-3-Methylmalate => 2-Oxobutanoate. 2-Oxobutanoate + CO2 + NADH + H+ <=> D-erythro-3-Methylmalate + NAD+ (R00994, EC 1.1.1.85). Catalysed by 3-isopropylmalate dehydrogenase: Plabr_3990.

## Further reactions
  Links 2-Oxoglutarate + L-Phenylalanine and L-Glutamate + Phenylpyruvate. L-Phenylalanine + 2-Oxoglutarate <=> Phenylpyruvate + L-Glutamate (R00694, EC 2.6.1.1). Catalysed by aspartate aminotransferase: Plabr_3956.
  Links 2-Oxoglutarate + L-Tyrosine and L-Glutamate + 3-(4-Hydroxyphenyl)pyruvate. L-Tyrosine + 2-Oxoglutarate <=> 3-(4-Hydroxyphenyl)pyruvate + L-Glutamate (R00734, EC 2.6.1.1). Catalysed by aspartate aminotransferase: Plabr_3956.
  2-Oxoglutarate => Succinyl-CoA. 2 Reduced ferredoxin + Succinyl-CoA + CO2 + 2 H+ <=> 2 Oxidized ferredoxin + 2-Oxoglutarate + CoA (R01197, EC 1.2.7.11, 1.2.7.3). Catalysed by 2-oxoglutarate/2-oxoacid ferredoxin oxidoreductase subunit alpha: Plabr_2853; 2-oxoglutarate/2-oxoacid ferredoxin oxidoreductase subunit beta: Plabr_2852.
  2-Oxoglutarate => Succinyl-CoA. 2-Oxoglutarate + CoA + NAD+ <=> Succinyl-CoA + CO2 + NADH + H+ (R08549, EC 1.2.1.105). Catalysed by 2-oxoglutarate dehydrogenase E1 component: Plabr_0782; dihydrolipoyl dehydrogenase: Plabr_0429, Plabr_4534; 2-oxoglutarate dehydrogenase E2 component (dihydrolipoamide succinyltransferase): Plabr_0430.
  2-Oxoadipate => Glutaryl-CoA. 2-Oxoadipate + CoA + NAD+ <=> Glutaryl-CoA + CO2 + NADH + H+ (R01933, EC 1.2.1.-). Catalysed by dihydrolipoyl dehydrogenase: Plabr_0429, Plabr_4534; 2-oxoglutarate dehydrogenase E2 component (dihydrolipoamide succinyltransferase): Plabr_0430.
  2-Oxoadipate <=> L-2-Aminoadipate. L-2-Aminoadipate + 2-Oxoglutarate <=> 2-Oxoadipate + L-Glutamate (R01939, EC 2.6.1.39). Catalysed by 2-aminoadipate transaminase: Plabr_4473.
  Pyruvate => Acetyl-CoA. Pyruvate + CoA + NAD+ <=> Acetyl-CoA + CO2 + NADH + H+ (R00209, EC 1.2.1.104). Catalysed by pyruvate dehydrogenase E1 component: Plabr_4532; dihydrolipoyl dehydrogenase: Plabr_0429, Plabr_4534; pyruvate dehydrogenase E2 component (dihydrolipoyllysine-residue acetyltransferase): Plabr_4533.
  Pyruvate => Acetyl-CoA. 2 Reduced ferredoxin + Acetyl-CoA + CO2 + 2 H+ <=> 2 Oxidized ferredoxin + Pyruvate + CoA (R01196, EC 1.2.7.11). Catalysed by 2-oxoglutarate/2-oxoacid ferredoxin oxidoreductase subunit alpha: Plabr_2853; 2-oxoglutarate/2-oxoacid ferredoxin oxidoreductase subunit beta: Plabr_2852.
  3-Methyl-2-oxobutanoic acid => 2-Methylpropanoyl-CoA. 3-Methyl-2-oxobutanoic acid + CoA + NAD+ <=> 2-Methylpropanoyl-CoA + CO2 + NADH + H+ (R01210, EC 1.2.1.25). Catalysed by dihydrolipoyl dehydrogenase: Plabr_0429, Plabr_4534.
  2-Oxobutanoate <=> (S)-2-Aminobutanoate. (S)-2-Aminobutanoate + 2-Oxoglutarate <=> 2-Oxobutanoate + L-Glutamate (R10991, EC 2.6.1.42). Catalysed by branched-chain amino acid aminotransferase: Plabr_2136, Plabr_3516.
  (S)-3-Methyl-2-oxopentanoic acid => (S)-2-Methylbutanoyl-CoA. (S)-3-Methyl-2-oxopentanoic acid + CoA + NAD+ <=> (S)-2-Methylbutanoyl-CoA + CO2 + NADH + H+ (R03171, EC 1.2.1.25). Catalysed by dihydrolipoyl dehydrogenase: Plabr_0429, Plabr_4534.
  Oxaloacetate <=> L-Aspartate. L-Aspartate + 2-Oxoglutarate <=> Oxaloacetate + L-Glutamate (R00355, EC 2.6.1.1). Catalysed by aspartate aminotransferase: Plabr_3956.
  alpha-Isopropylmalate => (2R,3S)-3-Isopropylmalate. (2R,3S)-3-Isopropylmalate <=> alpha-Isopropylmalate (R10170, EC 4.2.1.33). Catalysed by 3-isopropylmalate/(R)-2-methylmalate dehydratase large subunit: Plabr_4771; 3-isopropylmalate/(R)-2-methylmalate dehydratase small subunit: Plabr_4770.
  (2R,3S)-3-Isopropylmalate => 4-Methyl-2-oxopentanoate. (2R,3S)-3-Isopropylmalate + NAD+ <=> 4-Methyl-2-oxopentanoate + CO2 + NADH + H+ (R10052, EC 1.1.1.85). Catalysed by 3-isopropylmalate dehydrogenase: Plabr_3990.
  4-Methyl-2-oxopentanoate <=> L-Leucine. L-Leucine + 2-Oxoglutarate <=> 4-Methyl-2-oxopentanoate + L-Glutamate (R01090, EC 2.6.1.42). Catalysed by branched-chain amino acid aminotransferase: Plabr_2136, Plabr_3516.
  4-Methyl-2-oxopentanoate => 3-Methylbutanoyl-CoA. 4-Methyl-2-oxopentanoate + CoA + NAD+ <=> 3-Methylbutanoyl-CoA + CO2 + NADH + H+ (R01651, EC 1.2.1.25). Catalysed by dihydrolipoyl dehydrogenase: Plabr_0429, Plabr_4534.
  L-Alanine <=> Pyruvate. L-Alanine + Glyoxylate <=> Pyruvate + Glycine (R00369, EC 2.6.1.-). Catalysed by 2-aminoadipate transaminase: Plabr_4473.
  2-(2'-Methylthio)ethylmalic acid <=> 3-(2'-Methylthio)ethylmalic acid (R08620, EC 4.2.1.170). Catalysed by 3-isopropylmalate/(R)-2-methylmalate dehydratase large subunit: Plabr_4771.
  Links 2-Oxo-5-methylthiopentanoic acid and Homomethionine. 2-Oxo-5-methylthiopentanoic acid + L-Amino acid <=> Homomethionine + 2-Oxo acid (R08622, EC 2.6.1.-). Catalysed by branched-chain amino acid aminotransferase: Plabr_2136, Plabr_3516.
  2-(3'-Methylthio)propylmalic acid <=> 3-(3'-Methylthio)propylmalic acid (R08624, EC 4.2.1.170). Catalysed by 3-isopropylmalate/(R)-2-methylmalate dehydratase large subunit: Plabr_4771.
  Links 2-Oxo-6-methylthiohexanoic acid and Dihomomethionine. 2-Oxo-6-methylthiohexanoic acid + L-Amino acid <=> Dihomomethionine + 2-Oxo acid (R08626, EC 2.6.1.-). Catalysed by branched-chain amino acid aminotransferase: Plabr_2136, Plabr_3516.
  2-(4'-Methylthio)butylmalic acid <=> 3-(4'-Methylthio)butylmalic acid (R08628, EC 4.2.1.170). Catalysed by 3-isopropylmalate/(R)-2-methylmalate dehydratase large subunit: Plabr_4771.
  2-(5'-Methylthio)pentylmalic acid <=> 3-(5'-Methylthio)pentylmalic acid (R08634, EC 4.2.1.170). Catalysed by 3-isopropylmalate/(R)-2-methylmalate dehydratase large subunit: Plabr_4771.
  2-(6'-Methylthio)hexylmalic acid <=> 3-(6'-Methylthio)hexylmalic acid (R08641, EC 4.2.1.170). Catalysed by 3-isopropylmalate/(R)-2-methylmalate dehydratase large subunit: Plabr_4771.
  2-(7'-Methylthio)heptylmalic acid <=> 3-(7'-Methylthio)heptylmalic acid (R08645, EC 4.2.1.170). Catalysed by 3-isopropylmalate/(R)-2-methylmalate dehydratase large subunit: Plabr_4771.

## Modules complete in this genome
  Valine/isoleucine biosynthesis, pyruvate => valine / 2-oxobutanoate => isoleucine (M00019)
  Ornithine biosynthesis, glutamate => ornithine (M00028)
  Ectoine biosynthesis, aspartate => ectoine (M00033)
  Citrate cycle, first carbon oxidation, oxaloacetate => 2-oxoglutarate (M00010)
  Citrate cycle, second carbon oxidation, 2-oxoglutarate => oxaloacetate (M00011)
  Leucine biosynthesis, 2-oxoisovalerate => 2-oxoisocaproate (M00432)
  Pyruvate oxidation, pyruvate => acetyl-CoA (M00307)
